One subsystem of GCA_042849935.1 (dienerlab/2026_strain_course), a genome-scale metabolic model of an organism or community that the file does not name: 6 reactions and 6 genes.

1. Lactose galactohydrolase, EC 3.2.1.108
   H2O + LACT → D-Glucose + Galactose  (cytosol)
   Genes: BAABZL010000001_1_1963 or BAABZL010000001_1_2079 or BAABZL010000001_1_2335 or BAABZL010000001_1_2784 or BAABZL010000001_1_3150 or BAABZL010000001_1_3332
   KEGG R01100, R06114; MetaNetX MNXR101000

2. Lactose galactohydrolase, EC 3.2.1.108
   H2O + beta-Lactose → beta-D-Glucose + beta D-Galactose  (cytosol)
   Genes: BAABZL010000001_1_3150 or BAABZL010000001_1_3332

3. Lactose galactohydrolase, EC 3.2.1.108
   H2O + LACT → Galactose + ALPHA-D-GLUCOSE  (cytosol)
   Genes: BAABZL010000001_1_1963 or BAABZL010000001_1_2079 or BAABZL010000001_1_2335 or BAABZL010000001_1_2784 or BAABZL010000001_1_3150 or BAABZL010000001_1_3332

4. Lactose galactohydrolase, EC 3.2.1.108
   H2O + LACT → beta D-Galactose + ALPHA-D-GLUCOSE  (cytosol)
   Genes: BAABZL010000001_1_3150 or BAABZL010000001_1_3332

5. Lactase, EC 3.2.1.108
   H2O + LACT → beta-D-Glucose + beta D-Galactose  (cytosol)
   Genes: BAABZL010000001_1_3150 or BAABZL010000001_1_3332

6. Lactose galactohydrolase, EC 3.2.1.108
   H2O + beta-Lactose → D-Glucose + Galactose  (cytosol)
   Genes: BAABZL010000001_1_3150 or BAABZL010000001_1_3332

Subsystem: lactose degradation III